Glyoxylate and dicarboxylate metabolism in Methylobacillus flagellatus (strain KT / ATCC 51484 / DSM 6875)
Subsystem of Path2Models BMID000000141956, a genome-scale metabolic model of Methylobacillus flagellatus (strain KT / ATCC 51484 / DSM 6875). It holds 17 reactions and 40 genes.
The model assigns no subsystems; reactions are grouped by the KEGG pathway of their KEGG reaction, so a group may be only a fragment of its pathway. Arrows are two-way because the pipeline did not curate directions.

1. isocitrate hydro-lyase (cis-aconitate-forming), EC 4.2.1.3
   H2O + cis-aconitate(3-) <=> isocitrate(3-)  (intracellular)
   Genes: Mfla_1817
   KEGG R01900

2. citrate hydro-lyase (cis-aconitate-forming), EC 4.2.1.3, 4.2.1.4
   H2O + cis-aconitate(3-) <=> citrate  (intracellular)
   Genes: Mfla_1817 or MetaCyc_GHWJ_1863_MONOMER
   KEGG R01325

3. acetyl-CoA:oxaloacetate C-acetyltransferase (thioester-hydrolysing), EC 2.3.3.1, 2.3.3.3, 4.1.3.7
   H2O + acetyl-CoA(4-) + oxaloacetate <=> H(+) + CoA + citrate  (intracellular)
   Genes: Mfla_0061 or MetaCyc_GHWJ_62_MONOMER
   KEGG R00351

4. L-Glutamate:ammonia ligase (ADP-forming), EC 6.3.1.2
   H(+) + L-glutamine zwitterion + ADP + phosphate <=> NH4(+) + ATP + L-glutamate  (intracellular)
   Genes: Mfla_0456 or Mfla_1856 or Mfla_2447 or Mfla_2562 or MetaCyc_GHWJ_474_MONOMER or MetaCyc_GHWJ_1902_MONOMER or MetaCyc_GHWJ_2506_MONOMER or MetaCyc_GHWJ_2622_MONOMER
   KEGG R00253

5. Formamide amidohydrolase, EC 3.5.1.49
   formamide + H2O <=> NH4(+) + formate  (intracellular)
   Genes: Mfla_1777 or MetaCyc_GHWJ_1818_MONOMER
   KEGG R00524

6. N,N-Dimethylformamide amidohydrolase, EC 3.5.1.56
   H2O + N,N-dimethylformamide <=> formate + dimethylaminium  (intracellular)
   Genes: Mfla_0158 or MetaCyc_GHWJ_170_MONOMER
   KEGG R02509

7. 10-Formyltetrahydrofolate amidohydrolase, EC 3.5.1.10
   H2O + 10-formyltetrahydrofolate(2-) <=> H(+) + formate + (6S)-5,6,7,8-tetrahydrofolate  (intracellular)
   Genes: Mfla_2434 or MetaCyc_GHWJ_2493_MONOMER
   KEGG R00944

8. Formate:NAD+ oxidoreductase, EC 1.2.1.2
   formate + NAD(+) <=> NADH(2-) + CO(2)  (intracellular)
   Genes: Mfla_0718 or Mfla_0720 or Mfla_0722 or MetaCyc_GHWJ_743_MONOMER or MetaCyc_GHWJ_355_MONOMER or MetaCyc_GHWJ_741_MONOMER or MetaCyc_GHWJ_745_MONOMER
   KEGG R00519

9. glycine synthase, EC 1.4.4.2, 1.8.1.4, 2.1.2.10
   glycine + (6S)-5,6,7,8-tetrahydrofolate + NAD(+) <=> NADH(2-) + CO(2) + NH4(+) + (6R)-5,10-methylenetetrahydrofolate  (intracellular)
   Genes: Mfla_0225 or Mfla_0439 or MetaCyc_GHWJ_2127_MONOMER
   KEGG R01221

10. Formate:ferricytochrome-b1 oxidoreductase, EC 1.2.2.1
   H(+) + CO(2) + ferrocytochrome b1 <=> formate + ferricytochrome b1  (intracellular)
   Genes: MetaCyc_GHWJ_743_MONOMER
   KEGG R03146

11. 5,10-Methylenetetrahydrofolate:glycine hydroxymethyltransferase, EC 2.1.2.1
   (6R)-5,10-methylenetetrahydrofolate + H2O + glycine <=> L-serine + (6S)-5,6,7,8-tetrahydrofolate  (intracellular)
   Genes: Mfla_1917 or Mfla_0439 or MetaCyc_GHWJ_1963_MONOMER
   KEGG R00945

12. L-Serine:glyoxylate aminotransferase, EC 2.6.1.45
   L-serine + glyoxylate <=> glycine + 3-hydroxypyruvate  (intracellular)
   Genes: Mfla_1917
   KEGG R00588

13. (S)-malate:NAD+ oxidoreductase, EC 1.1.1.299, 1.1.1.37, 1.1.1.38
   H(+) + NADH(2-) + oxaloacetate <=> NAD(+) + (S)-malate  (intracellular)
   KEGG R00342

14. 4-hydroxy-2-oxoglutarate glyoxylate-lyase (pyruvate-forming), EC 4.1.1.3, 4.1.2.14, 4.1.3.16
   pyruvate + glyoxylate <=> 4-hydroxy-2-oxoglutarate(2-)  (intracellular)
   Genes: Mfla_0760
   KEGG R00470

15. 2-Phosphoglycolate phosphohydrolase, EC 3.1.3.18
   H2O + 2-phosphonatoglycolate(3-) <=> glycolate + phosphate  (intracellular)
   Genes: Mfla_1323 or Mfla_1536 or Mfla_1575 or MetaCyc_GHWJ_1614_MONOMER
   KEGG R01334

16. D-Ribulose 1,5-bisphosphate oxygenase, EC 4.1.1.-, 4.1.1.39
   2 H(+) + 3-phospho-D-glycerate + 2-phosphonatoglycolate(3-) <=> D-ribulose 1,5-bisphosphate(4-) + dioxygen  (intracellular)
   Genes: Mfla_2602
   KEGG R03140

17. hydrogen-peroxide:hydrogen-peroxide oxidoreductase, EC 1.11.1.21, 1.11.1.6
   2 H2O + dioxygen <=> 2 hydrogen peroxide  (intracellular)
   Genes: Mfla_2377 or Mfla_2572 or MetaCyc_GHWJ_1472_MONOMER or MetaCyc_GHWJ_2435_MONOMER
   KEGG R00009